A KEGG organism pathway
Organism: Bifidobacterium breve 689b (Prokaryotes > Bacteria > Actinomycetota > Bifidobacterium)
Projected from a reference pathway through KEGG orthologs, so not all of it need apply to this organism.

[Reaction sequence 1]
1. beta-D-Glucose 6-phosphate <=> D-Glucono-1,5-lactone 6-phosphate. beta-D-Glucose 6-phosphate + NADP+ <=> D-Glucono-1,5-lactone 6-phosphate + NADPH + H+ (R02736, EC 1.1.1.363, 1.1.1.49). Catalysed by glucose-6-phosphate 1-dehydrogenase: B689b_0215. Alternatively: beta-D-Glucose 6-phosphate + NAD+ <=> D-Glucono-1,5-lactone 6-phosphate + NADH + H+ (R10907, EC 1.1.1.363). Catalysed by glucose-6-phosphate 1-dehydrogenase: B689b_0215.
2. D-Glucono-1,5-lactone 6-phosphate <=> 6-Phospho-D-gluconate. D-Glucono-1,5-lactone 6-phosphate + H2O <=> 6-Phospho-D-gluconate (R02035, EC 3.1.1.31). Catalysed by 6-phosphogluconolactonase: B689b_0213; 6-phosphogluconolactonase: B689b_0174.
3. 6-Phospho-D-gluconate <=> D-Ribulose 5-phosphate. 6-Phospho-D-gluconate + NADP+ <=> D-Ribulose 5-phosphate + CO2 + NADPH + H+ (R01528, EC 1.1.1.44). Catalysed by 6-phosphogluconate dehydrogenase: B689b_0212, B689b_0531. Alternatively: 6-Phospho-D-gluconate + NAD+ <=> D-Ribulose 5-phosphate + CO2 + NADH + H+ (R10221, EC 1.1.1.343). Catalysed by 6-phosphogluconate dehydrogenase: B689b_0212, B689b_0531.
4. D-Ribulose 5-phosphate <=> D-Xylulose 5-phosphate (R01529, EC 5.1.3.1). Catalysed by ribulose-phosphate 3-epimerase: B689b_1058.
5. From the product of step 3: D-Ribulose 5-phosphate <=> D-Ribose 5-phosphate. D-Ribose 5-phosphate <=> D-Ribulose 5-phosphate (R01056, EC 5.3.1.6). Catalysed by ribose 5-phosphate isomerase A: B689b_1629.
6. D-Ribose 5-phosphate + D-Xylulose 5-phosphate <=> Sedoheptulose 7-phosphate + D-Glyceraldehyde 3-phosphate. Sedoheptulose 7-phosphate + D-Glyceraldehyde 3-phosphate <=> D-Ribose 5-phosphate + D-Xylulose 5-phosphate (R01641, EC 2.2.1.1). Catalysed by transketolase: B689b_1019.
7. Sedoheptulose 7-phosphate + D-Glyceraldehyde 3-phosphate <=> D-Erythrose 4-phosphate + D-Fructose 6-phosphate (R08575, EC 2.2.1.2). Catalysed by transaldolase: B689b_1018.
8. D-Erythrose 4-phosphate + D-Xylulose 5-phosphate <=> D-Fructose 6-phosphate + D-Glyceraldehyde 3-phosphate. D-Fructose 6-phosphate + D-Glyceraldehyde 3-phosphate <=> D-Erythrose 4-phosphate + D-Xylulose 5-phosphate (R01067, EC 2.2.1.1). Catalysed by transketolase: B689b_1019.
9. D-Fructose 6-phosphate <=> alpha-D-Glucose 6-phosphate. alpha-D-Glucose 6-phosphate <=> D-Fructose 6-phosphate (R13199, EC 5.3.1.9). Catalysed by glucose-6-phosphate isomerase: B689b_0401.
10. alpha-D-Glucose 6-phosphate <=> beta-D-Glucose 6-phosphate (R02739, EC 5.1.3.15, 5.3.1.9). Catalysed by glucose-6-phosphate 1-epimerase: B689b_0862, B689b_1907; glucose-6-phosphate isomerase: B689b_0401.

[Reaction sequence 2]
1. Acetyl-CoA <=> Acetyl phosphate. Acetyl-CoA + Orthophosphate <=> CoA + Acetyl phosphate (R00230, EC 2.3.1.8). Catalysed by phosphate acetyltransferase: B689b_0790.
2. Acetyl phosphate <=> Acetate. ATP + Acetate <=> ADP + Acetyl phosphate (R00315, EC 2.7.2.1). Catalysed by acetate kinase: B689b_0789.

[Reaction sequence 3 (genes listed for only part of it)]
1. CO2 + D-Ribulose 1,5-bisphosphate <=> 3-Phospho-D-glycerate. Reaction R00024. No gene is listed for this step.
2. 3-Phospho-D-glycerate <=> 3-Phospho-D-glyceroyl phosphate. ATP + 3-Phospho-D-glycerate <=> ADP + 3-Phospho-D-glyceroyl phosphate (R01512, EC 2.7.2.3). Catalysed by phosphoglycerate kinase: B689b_1010.
3. 3-Phospho-D-glyceroyl phosphate <=> D-Glyceraldehyde 3-phosphate. D-Glyceraldehyde 3-phosphate + Orthophosphate + NAD+ <=> 3-Phospho-D-glyceroyl phosphate + NADH + H+ (R01061, EC 1.2.1.12). Catalysed by glyceraldehyde 3-phosphate dehydrogenase (phosphorylating): B689b_1262.
4. D-Glyceraldehyde 3-phosphate <=> Glycerone phosphate (R01015, EC 5.3.1.1). Catalysed by triosephosphate isomerase (TIM): B689b_1011.
5. D-Glyceraldehyde 3-phosphate + Glycerone phosphate <=> D-Fructose 1,6-bisphosphate. D-Fructose 1,6-bisphosphate <=> Glycerone phosphate + D-Glyceraldehyde 3-phosphate (R01068, EC 4.1.2.13). Catalysed by fructose-bisphosphate aldolase, class II: B689b_0084.
6. D-Fructose 1,6-bisphosphate <=> D-Fructose 6-phosphate. Reaction R00762. No gene is listed for this step.
7. D-Fructose 6-phosphate + D-Glyceraldehyde 3-phosphate <=> D-Erythrose 4-phosphate + D-Xylulose 5-phosphate. Reaction R01067 (B689b_1019), as in step 8 of reaction sequence 1.
8. D-Erythrose 4-phosphate + Glycerone phosphate <=> Sedoheptulose 1,7-bisphosphate. Sedoheptulose 1,7-bisphosphate <=> Glycerone phosphate + D-Erythrose 4-phosphate (R01829, EC 4.1.2.13). Catalysed by fructose-bisphosphate aldolase, class II: B689b_0084.
9. From the product of step 7: D-Erythrose 4-phosphate + D-Fructose 6-phosphate <=> Sedoheptulose 7-phosphate + D-Glyceraldehyde 3-phosphate. Reaction R08575 (B689b_1018), as in step 7 of reaction sequence 1.
10. From the product of step 8: Sedoheptulose 1,7-bisphosphate <=> Sedoheptulose 7-phosphate. Reaction R01845. No gene is listed for this step.
11. Sedoheptulose 7-phosphate + D-Glyceraldehyde 3-phosphate <=> D-Ribose 5-phosphate + D-Xylulose 5-phosphate. Reaction R01641 (B689b_1019), as in step 6 of reaction sequence 1.
12. D-Ribose 5-phosphate <=> D-Ribulose 5-phosphate. Reaction R01056 (B689b_1629), as in step 5 of reaction sequence 1.
13. From the product of step 11: D-Xylulose 5-phosphate <=> D-Ribulose 5-phosphate. Reaction R01529 (B689b_1058), as in step 4 of reaction sequence 1.
14. D-Ribulose 5-phosphate <=> D-Ribulose 1,5-bisphosphate. Reaction R01523. No gene is listed for this step.

[Further reactions]
* Acetyl-CoA <=> Malonyl-CoA. ATP + Acetyl-CoA + HCO3- <=> ADP + Orthophosphate + Malonyl-CoA (R00742, EC 6.4.1.2). Catalysed by acetyl-CoA/propionyl-CoA/long-chain acyl-CoA carboxylase, biotin carboxylase, biotin carboxyl carrier protein: B689b_1749.
* Propanoyl-CoA <=> (S)-Methylmalonyl-CoA. ATP + Propanoyl-CoA + HCO3- <=> ADP + Orthophosphate + (S)-Methylmalonyl-CoA (R01859, EC 6.4.1.3). Catalysed by propionyl-CoA carboxylase beta subunit: B689b_1748; acetyl-CoA/propionyl-CoA/long-chain acyl-CoA carboxylase, biotin carboxylase, biotin carboxyl carrier protein: B689b_1749.
* Succinate <=> Fumarate. Quinone + Succinate <=> Hydroquinone + Fumarate (R02164, EC 1.3.5.1). Catalysed by succinate dehydrogenase flavoprotein subunit: B689b_0834; succinate dehydrogenase iron-sulfur subunit: B689b_0833.
* Acetaldehyde <=> Acetyl-CoA. Acetaldehyde + CoA + NAD+ <=> Acetyl-CoA + NADH + H+ (R00228, EC 1.2.1.10). Catalysed by acetaldehyde dehydrogenase / alcohol dehydrogenase: B689b_1674.
* Phosphoenolpyruvate <=> Oxaloacetate. Orthophosphate + Oxaloacetate <=> H2O + Phosphoenolpyruvate + CO2 (R00345, EC 4.1.1.31). Catalysed by phosphoenolpyruvate carboxylase: B689b_0036.
* Succinate <=> Succinyl-CoA. ATP + Succinate + CoA <=> ADP + Orthophosphate + Succinyl-CoA (R00405, EC 6.2.1.5). Catalysed by succinyl-CoA synthetase alpha subunit: B689b_1034; succinyl-CoA synthetase beta subunit: B689b_1033.
* 2-Oxoglutarate <=> Isocitrate. Isocitrate + NADP+ <=> 2-Oxoglutarate + CO2 + NADPH + H+ (R00267, EC 1.1.1.42). Catalysed by isocitrate dehydrogenase: B689b_1122.
* Isocitrate <=> cis-Aconitate. Isocitrate <=> cis-Aconitate + H2O (R01900, EC 4.2.1.3). Catalysed by aconitate hydratase A / 2-methylisocitrate dehydratase: B689b_1220.
* cis-Aconitate <=> Citrate. Citrate <=> cis-Aconitate + H2O (R01325, EC 4.2.1.3). Catalysed by aconitate hydratase A / 2-methylisocitrate dehydratase: B689b_1220.
* Oxaloacetate + Acetyl-CoA <=> Citrate. Citrate + CoA <=> Acetyl-CoA + H2O + Oxaloacetate (R00351, EC 2.3.3.1). Catalysed by citrate synthase: B689b_1492.
* Isocitrate <=> Oxalosuccinate. Isocitrate + NADP+ <=> Oxalosuccinate + NADPH + H+ (R01899, EC 1.1.1.42). Catalysed by isocitrate dehydrogenase: B689b_1122.
* Oxalosuccinate <=> 2-Oxoglutarate. Oxalosuccinate <=> 2-Oxoglutarate + CO2 (R00268, EC 1.1.1.42). Catalysed by isocitrate dehydrogenase: B689b_1122.
* 2-Oxoglutarate <=> L-Glutamate. L-Glutamate + NADP+ + H2O <=> 2-Oxoglutarate + Ammonia + NADPH + H+ (R00248, EC 1.4.1.13, 1.4.1.4). Catalysed by glutamate dehydrogenase (NADP+): B689b_0013; glutamate synthase (NADPH) large chain: B689b_0947; glutamate synthase (NADPH) small chain: B689b_0948.
* D-Glycerate <=> 2-Phospho-D-glycerate. D-Glycerate + ATP <=> 2-Phospho-D-glycerate + ADP (R08572, EC 2.7.1.165). Catalysed by glycerate 2-kinase: B689b_1253.
* 2-Phospho-D-glycerate <=> Phosphoenolpyruvate. 2-Phospho-D-glycerate <=> Phosphoenolpyruvate + H2O (R00658, EC 4.2.1.11). Catalysed by enolase 1/2/3: B689b_0742.
* Formate + Tetrahydrofolate <=> 10-Formyltetrahydrofolate. Tetrahydrofolate + Formate + ATP <=> ADP + Orthophosphate + 10-Formyltetrahydrofolate (R00943, EC 6.3.4.3). Catalysed by formate--tetrahydrofolate ligase: B689b_0168.
* 10-Formyltetrahydrofolate <=> 5,10-Methenyltetrahydrofolate. 5,10-Methenyltetrahydrofolate + H2O <=> 10-Formyltetrahydrofolate + H+ (R01655, EC 3.5.4.9). Catalysed by methylenetetrahydrofolate dehydrogenase (NADP+) / methenyltetrahydrofolate cyclohydrolase: B689b_0769.
* 5,10-Methenyltetrahydrofolate <=> 5,10-Methylenetetrahydrofolate. 5,10-Methylenetetrahydrofolate + NADP+ <=> 5,10-Methenyltetrahydrofolate + NADPH (R01220, EC 1.5.1.5). Catalysed by methylenetetrahydrofolate dehydrogenase (NADP+) / methenyltetrahydrofolate cyclohydrolase: B689b_0769.
* 5,10-Methylenetetrahydrofolate <=> 5-Methyltetrahydrofolate. 5-Methyltetrahydrofolate + NAD+ <=> 5,10-Methylenetetrahydrofolate + NADH + H+ (R07168, EC 1.5.1.54). Catalysed by methylenetetrahydrofolate reductase (NADH): B689b_0982.
* L-Aspartate <=> 4-Phospho-L-aspartate. ATP + L-Aspartate <=> ADP + 4-Phospho-L-aspartate (R00480, EC 2.7.2.4). Catalysed by aspartate kinase: B689b_0135.
* 4-Phospho-L-aspartate <=> L-Aspartate 4-semialdehyde. L-Aspartate 4-semialdehyde + Orthophosphate + NADP+ <=> 4-Phospho-L-aspartate + NADPH + H+ (R02291, EC 1.2.1.11). Catalysed by aspartate-semialdehyde dehydrogenase: B689b_0137.
* Ascorbate <=> L-Ascorbate 6-phosphate. Protein N(pi)-phospho-L-histidine + Ascorbate <=> Protein histidine + L-Ascorbate 6-phosphate (R07671, EC 2.7.1.194). Catalysed by ascorbate PTS system EIIA or EIIAB component: B689b_1914; ascorbate PTS system EIIB component: B689b_1913; ascorbate PTS system EIIC component: B689b_1912.
* D-Galacturonate <=> D-Tagaturonate (R01983, EC 5.3.1.12). Catalysed by glucuronate isomerase: B689b_0535.
* D-arabino-Hex-3-ulose 6-phosphate <=> D-Fructose 6-phosphate (R05339, EC 5.3.1.27). Catalysed by 6-phospho-3-hexuloisomerase: B689b_1820.
* (Z)-But-2-ene-1,2,3-tricarboxylate <=> (2S,3R)-3-Hydroxybutane-1,2,3-tricarboxylate. (2S,3R)-3-Hydroxybutane-1,2,3-tricarboxylate <=> (Z)-But-2-ene-1,2,3-tricarboxylate + H2O (R04425, EC 4.2.1.99). Catalysed by aconitate hydratase A / 2-methylisocitrate dehydratase: B689b_1220.
* Acetaldehyde <=> Acetate. Acetaldehyde + NAD+ + H2O <=> Acetate + NADH + H+ (R00710, EC 1.2.1.3). Catalysed by aldehyde dehydrogenase (NAD+): B689b_0577.
* Ethylene glycol <=> Glycolaldehyde. Ethylene glycol + NAD+ <=> Glycolaldehyde + NADH + H+ (R01781, EC 1.1.1.77). Catalysed by lactaldehyde reductase: B689b_1540.
* Pyruvate <=> Phosphoenolpyruvate. ATP + Pyruvate <=> ADP + Phosphoenolpyruvate (R00200, EC 2.7.1.40). Catalysed by pyruvate kinase: B689b_0774.
* Pyruvate <=> Acetyl-CoA. Pyruvate + CoA + NAD+ <=> Acetyl-CoA + CO2 + NADH + H+ (R00209, EC 1.2.1.104). Catalysed by dihydrolipoyl dehydrogenase: B689b_0683.
* Pyruvate <=> Acetyl-CoA. Acetyl-CoA + Formate <=> CoA + Pyruvate (R00212, EC 2.3.1.54). Catalysed by formate C-acetyltransferase: B689b_0819.
* L-Glutamate <=> L-Glutamine. 2 L-Glutamate + NADP+ <=> L-Glutamine + 2-Oxoglutarate + NADPH + H+ (R00114, EC 1.4.1.13). Catalysed by glutamate synthase (NADPH) large chain: B689b_0947; glutamate synthase (NADPH) small chain: B689b_0948.
* 2-Oxoglutarate <=> Succinyl-CoA. 2-Oxoglutarate + CoA + NAD+ <=> Succinyl-CoA + CO2 + NADH + H+ (R08549, EC 1.2.1.105). Catalysed by dihydrolipoyl dehydrogenase: B689b_0683.
* L-Glutamate <=> L-Glutamyl-tRNA(Glu). tRNA(Glu) + L-Glutamate + ATP <=> L-Glutamyl-tRNA(Glu) + Diphosphate + AMP (R05578, EC 6.1.1.17). Catalysed by glutamyl-tRNA synthetase: B689b_0177.
* 3-Phospho-D-glycerate <=> 3-Phosphonooxypyruvate. 3-Phospho-D-glycerate + NAD+ <=> 3-Phosphonooxypyruvate + NADH + H+ (R01513, EC 1.1.1.95). Catalysed by D-3-phosphoglycerate dehydrogenase / 2-oxoglutarate reductase: B689b_1297.
* D-Fructose 6-phosphate <=> D-Erythrose 4-phosphate. D-Fructose 6-phosphate + Orthophosphate <=> Acetyl phosphate + D-Erythrose 4-phosphate + H2O (R00761, EC 4.1.2.22). Catalysed by xylulose-5-phosphate/fructose-6-phosphate phosphoketolase: B689b_0808.
* D-Ribose 5-phosphate <=> 5-Phospho-alpha-D-ribose 1-diphosphate. ATP + D-Ribose 5-phosphate <=> AMP + 5-Phospho-alpha-D-ribose 1-diphosphate (R01049, EC 2.7.6.1). Catalysed by ribose-phosphate pyrophosphokinase: B689b_0791.
* 2-Phospho-D-glycerate <=> 3-Phospho-D-glycerate (R01518, EC 5.4.2.11). Catalysed by 2,3-bisphosphoglycerate-dependent phosphoglycerate mutase: B689b_1147, B689b_1603.
* alpha-D-Glucose 6-phosphate <=> beta-D-Fructose 6-phosphate (R02740, EC 5.3.1.9). Catalysed by glucose-6-phosphate isomerase: B689b_0401.
* D-Gluconic acid <=> 6-Phospho-D-gluconate. ATP + D-Gluconic acid <=> ADP + 6-Phospho-D-gluconate (R01737, EC 2.7.1.12). Catalysed by gluconokinase: B689b_0532.
* L-Aspartate 4-semialdehyde <=> (2S,4S)-4-Hydroxy-2,3,4,5-tetrahydrodipicolinate. L-Aspartate 4-semialdehyde + Pyruvate <=> (2S,4S)-4-Hydroxy-2,3,4,5-tetrahydrodipicolinate + H2O (R10147, EC 4.3.3.7). Catalysed by 4-hydroxy-tetrahydrodipicolinate synthase: B689b_0147, B689b_0487.
* Ammonia <=> L-Glutamine. ATP + L-Glutamate + Ammonia <=> ADP + Orthophosphate + L-Glutamine (R00253, EC 6.3.1.2). Catalysed by glutamine synthetase: B689b_0681, B689b_1307.
* O-Succinyl-L-homoserine + Hydrogen sulfide <=> L-Homocysteine + Succinate (R01288, EC 2.5.1.48). Catalysed by cystathionine gamma-synthase: B689b_0517.
* D-Glucose 1-phosphate <=> UDP-glucose. UTP + D-Glucose 1-phosphate <=> Diphosphate + UDP-glucose (R00289, EC 2.7.7.9). Catalysed by UTP--glucose-1-phosphate uridylyltransferase: B689b_1042.
* O-Phospho-L-serine <=> L-Serine. O-Phospho-L-serine + H2O <=> L-Serine + Orthophosphate (R00582, EC 3.1.3.3). Catalysed by phosphoserine phosphatase: B689b_1416, B689b_1552.
* Ethanol <=> Acetaldehyde. Ethanol + NAD+ <=> Acetaldehyde + NADH + H+ (R00754, EC 1.1.1.1). Catalysed by acetaldehyde dehydrogenase / alcohol dehydrogenase: B689b_1674.
* D-Fructose 1-phosphate <=> Glycerone phosphate. D-Fructose 1-phosphate <=> Glycerone phosphate + D-Glyceraldehyde (R02568, EC 4.1.2.13). Catalysed by fructose-bisphosphate aldolase, class II: B689b_0084.
* alpha-D-Glucose <=> beta-D-Glucose (R01602, EC 5.1.3.3). Catalysed by aldose 1-epimerase: B689b_1265, B689b_1266.
* beta-D-Glucose <=> beta-D-Glucose 6-phosphate. ATP + beta-D-Glucose <=> ADP + beta-D-Glucose 6-phosphate (R01600, EC 2.7.1.2). Catalysed by glucokinase: B689b_0140, B689b_0860, B689b_1279, B689b_1523.
* beta-D-Glucose <=> beta-D-Glucose 6-phosphate. Polyphosphate + beta-D-Glucose <=> Polyphosphate + beta-D-Glucose 6-phosphate (R02187, EC 2.7.1.63). Catalysed by polyphosphate glucokinase: B689b_1350.
* alpha-D-Glucose <=> alpha-D-Glucose 6-phosphate. ATP + alpha-D-Glucose <=> ADP + alpha-D-Glucose 6-phosphate (R01786, EC 2.7.1.2). Catalysed by glucokinase: B689b_0140, B689b_0860, B689b_1279, B689b_1523.
* alpha-D-Glucose <=> alpha-D-Glucose 6-phosphate. Polyphosphate + alpha-D-Glucose <=> Polyphosphate + alpha-D-Glucose 6-phosphate (R02189, EC 2.7.1.63). Catalysed by polyphosphate glucokinase: B689b_1350.
* D-Glucose 1-phosphate <=> alpha-D-Glucose 6-phosphate (R00959, EC 5.4.2.2). Catalysed by phosphoglucomutase: B689b_1624.
* Butanal <=> Butanoyl-CoA. Butanal + CoA + NAD+ <=> Butanoyl-CoA + NADH + H+ (R01172, EC 1.2.1.10). Catalysed by acetaldehyde dehydrogenase / alcohol dehydrogenase: B689b_1674.
* Benzoyl phosphate <=> Benzoate. Benzoyl phosphate + H2O <=> Benzoate + Orthophosphate (R01421, EC 3.6.1.7). Catalysed by acylphosphatase: B689b_1315.
* D-Glucuronate <=> D-Fructuronate (R01482, EC 5.3.1.12). Catalysed by glucuronate isomerase: B689b_0535.
* L-Homoserine <=> O-Phospho-L-homoserine. ATP + L-Homoserine <=> ADP + O-Phospho-L-homoserine (R01771, EC 2.7.1.39). Catalysed by homoserine kinase: B689b_1779.
* O-Phospho-L-homoserine <=> L-Threonine. O-Phospho-L-homoserine + H2O <=> L-Threonine + Orthophosphate (R01466, EC 4.2.3.1). Catalysed by threonine synthase: B689b_0732.
* L-Threonine <=> Glycine. L-Threonine <=> Glycine + Acetaldehyde (R00751, EC 4.1.2.48). Catalysed by threonine aldolase: B689b_0598.
* L-Homoserine <=> L-Aspartate 4-semialdehyde. L-Homoserine + NAD+ <=> L-Aspartate 4-semialdehyde + NADH + H+ (R01773, EC 1.1.1.3). Catalysed by homoserine dehydrogenase: B689b_1780.
* L-Homoserine <=> L-Aspartate 4-semialdehyde. L-Homoserine + NADP+ <=> L-Aspartate 4-semialdehyde + NADPH + H+ (R01775, EC 1.1.1.3). Catalysed by homoserine dehydrogenase: B689b_1780.
* L-Homoserine <=> O-Succinyl-L-homoserine. Succinyl-CoA + L-Homoserine <=> CoA + O-Succinyl-L-homoserine (R01777, EC 2.3.1.46). Catalysed by homoserine O-succinyltransferase/O-acetyltransferase: B689b_0313.
* (S)-Lactate <=> Pyruvate. (S)-Lactate + NAD+ <=> Pyruvate + NADH + H+ (R00703, EC 1.1.1.27). Catalysed by L-lactate dehydrogenase: B689b_1013, B689b_1302.
* D-Mannonate <=> D-Fructuronate. D-Mannonate + NAD+ <=> D-Fructuronate + NADH + H+ (R02454, EC 1.1.1.57). Catalysed by fructuronate reductase: B689b_0534.
* N-Succinyl-LL-2,6-diaminoheptanedioate <=> LL-2,6-Diaminoheptanedioate. N-Succinyl-LL-2,6-diaminoheptanedioate + H2O <=> Succinate + LL-2,6-Diaminoheptanedioate (R02734, EC 3.5.1.18). Catalysed by succinyl-diaminopimelate desuccinylase: B689b_1766.
* LL-2,6-Diaminoheptanedioate <=> meso-2,6-Diaminoheptanedioate (R02735, EC 5.1.1.7). Catalysed by diaminopimelate epimerase: B689b_0656.
* meso-2,6-Diaminoheptanedioate <=> L-Lysine. meso-2,6-Diaminoheptanedioate <=> L-Lysine + CO2 (R00451, EC 4.1.1.20). Catalysed by diaminopimelate decarboxylase: B689b_1783.
* D-Fructose <=> D-Fructose 1-phosphate. Protein N(pi)-phospho-L-histidine + D-Fructose <=> Protein histidine + D-Fructose 1-phosphate (R03232, EC 2.7.1.202). Catalysed by fructose PTS system EIIA component: B689b_1410; fructose PTS system EIIB component: B689b_1409; fructose PTS system EIIBC or EIIC component: B689b_1408.
* D-Allulose 6-phosphate <=> D-Fructose 6-phosphate (R09031, EC 5.1.3.-). Catalysed by D-allulose-6-phosphate 3-epimerase: B689b_1407.
* O-Phospho-L-serine <=> 3-Phosphonooxypyruvate. O-Phospho-L-serine + 2-Oxoglutarate <=> 3-Phosphonooxypyruvate + L-Glutamate (R04173, EC 2.6.1.52). Catalysed by phosphoserine aminotransferase: B689b_1599.
* 2,3,4,5-Tetrahydrodipicolinate <=> (2S,4S)-4-Hydroxy-2,3,4,5-tetrahydrodipicolinate. 2,3,4,5-Tetrahydrodipicolinate + NAD+ + H2O <=> (2S,4S)-4-Hydroxy-2,3,4,5-tetrahydrodipicolinate + NADH + H+ (R04198, EC 1.17.1.8). Catalysed by 4-hydroxy-tetrahydrodipicolinate reductase: B689b_0486.
* 2,3,4,5-Tetrahydrodipicolinate <=> (2S,4S)-4-Hydroxy-2,3,4,5-tetrahydrodipicolinate. 2,3,4,5-Tetrahydrodipicolinate + NADP+ + H2O <=> (2S,4S)-4-Hydroxy-2,3,4,5-tetrahydrodipicolinate + NADPH + H+ (R04199, EC 1.17.1.8). Catalysed by 4-hydroxy-tetrahydrodipicolinate reductase: B689b_0486.
* 2,3,4,5-Tetrahydrodipicolinate <=> N-Succinyl-2-L-amino-6-oxoheptanedioate. Succinyl-CoA + 2,3,4,5-Tetrahydrodipicolinate + H2O <=> CoA + N-Succinyl-2-L-amino-6-oxoheptanedioate (R04365, EC 2.3.1.117). Catalysed by 2,3,4,5-tetrahydropyridine-2,6-dicarboxylate N-succinyltransferase: B689b_1491.
* N-Succinyl-LL-2,6-diaminoheptanedioate <=> N-Succinyl-2-L-amino-6-oxoheptanedioate. N-Succinyl-LL-2,6-diaminoheptanedioate + 2-Oxoglutarate <=> N-Succinyl-2-L-amino-6-oxoheptanedioate + L-Glutamate (R04475, EC 2.6.1.17). Catalysed by acetylornithine/N-succinyldiaminopimelate aminotransferase: B689b_0696.
* Chloroacetaldehyde <=> Chloroacetic acid. Chloroacetaldehyde + NAD+ + H2O <=> Chloroacetic acid + NADH + H+ (R05286, EC 1.2.1.3). Catalysed by aldehyde dehydrogenase (NAD+): B689b_0577.
* trans-3-Chloro-2-propene-1-ol <=> trans-3-Chloroallyl aldehyde. trans-3-Chloro-2-propene-1-ol + NAD+ <=> trans-3-Chloroallyl aldehyde + NADH + H+ (R05233, EC 1.1.1.1). Catalysed by acetaldehyde dehydrogenase / alcohol dehydrogenase: B689b_1674.
* trans-3-Chloroallyl aldehyde <=> trans-3-Chloroacrylic acid. trans-3-Chloroallyl aldehyde + H2O <=> trans-3-Chloroacrylic acid + 2 H+ (R05237, EC 1.2.1.3). Catalysed by aldehyde dehydrogenase (NAD+): B689b_0577.
* cis-3-Chloro-2-propene-1-ol <=> cis-3-Chloroallyl aldehyde. cis-3-Chloro-2-propene-1-ol + NAD+ <=> cis-3-Chloroallyl aldehyde + NADH + H+ (R05234, EC 1.1.1.1). Catalysed by acetaldehyde dehydrogenase / alcohol dehydrogenase: B689b_1674.
* cis-3-Chloroallyl aldehyde <=> cis-3-Chloroacrylic acid. cis-3-Chloroallyl aldehyde + H2O <=> cis-3-Chloroacrylic acid + 2 H+ (R05238, EC 1.2.1.3). Catalysed by aldehyde dehydrogenase (NAD+): B689b_0577.
* D-Mannonate <=> 2-Dehydro-3-deoxy-D-gluconate. D-Mannonate <=> 2-Dehydro-3-deoxy-D-gluconate + H2O (R05606, EC 4.2.1.8). Catalysed by mannonate dehydratase: B689b_0533.
* 1-Hydroxymethylnaphthalene <=> 1-Naphthaldehyde. 1-Hydroxymethylnaphthalene + NAD+ <=> 1-Naphthaldehyde + NADH + H+ (R06917, EC 1.1.1.1). Catalysed by acetaldehyde dehydrogenase / alcohol dehydrogenase: B689b_1674.
* (2-Naphthyl)methanol <=> 2-Naphthaldehyde. (2-Naphthyl)methanol + NAD+ <=> 2-Naphthaldehyde + NADH + H+ (R06927, EC 1.1.1.1). Catalysed by acetaldehyde dehydrogenase / alcohol dehydrogenase: B689b_1674.
* L-Fuconate <=> 2-Dehydro-3-deoxy-L-fuconate. L-Fuconate <=> 2-Dehydro-3-deoxy-L-fuconate + H2O (R03688, EC 4.2.1.68). Catalysed by L-fuconate dehydratase: B689b_1321, B689b_1772.
* beta-L-Fucopyranose <=> L-Fucono-1,5-lactone. beta-L-Fucopyranose + NADP+ <=> L-Fucono-1,5-lactone + NADPH + H+ (R13105, EC 1.1.1.435). Catalysed by L-fucose dehydrogenase: B689b_1320, B689b_1771.

This pathway is Microbial metabolism in diverse environments - Bifidobacterium breve 689b.
KEGG pathway bbrv01120
Class: Pathway map

[Modules complete in this genome]
* Pentose phosphate pathway (Pentose phosphate cycle) (M00004)
* Pentose phosphate pathway, oxidative phase, glucose-6P => ribulose-5P (M00006)
* Pentose phosphate pathway, non-oxidative phase, fructose-6P => ribose-5P (M00007)
* Phosphate acetyltransferase-acetate kinase pathway, acetyl-CoA => acetate (M00579)
